bin_19_unicycler (gzampieri/coco_paper): Membrane Lipid Metabolism
Organism: an organism or community that the file does not name
23 reactions and 10 genes.
The model file names no subsystems; reactions are grouped by the subsystem or pathway that their identifiers have in BiGG, VMH, KEGG or MetaCyc, so a group may be only a fragment of its pathway.

reaction | equation | compartment | EC | gene rule | PMID
ACACT1r: Acetyl-CoA C-acetyltransferase | 2 Acetyl-CoA <=> Acetoacetyl-CoA + CoA | cytosol | 2.3.1.9 | bin_19_unicycler__30_13 | -
ACCOAC: Acetyl-CoA carboxylase | Acetyl-CoA + ATP + Bicarbonate => ADP + H+ + Malonyl-CoA + Phosphate | cytosol | 6.4.1.2 | bin_19_unicycler__47_3 or bin_19_unicycler__6_30 | -
MCOATA: Malonyl-CoA-ACP transacylase | Acyl carrier protein + Malonyl-CoA <=> CoA + Malonyl-[acyl-carrier protein] | cytosol | 2.3.1.86 | bin_19_unicycler__1_57 or bin_19_unicycler__29_12 | -
C120SN: Fatty acid biosynthesis (n-C12:0) | Acetoacetyl-ACP + 14 H+ + 4 Malonyl-[acyl-carrier protein] + 10 NADPH => 4 Acyl carrier protein + 4 CO2 + Dodecanoyl-ACP (n-C12:0ACP) + 5 H2O + 10 NADP+ | cytosol | - | bin_19_unicycler__29_11 | -
ACOATA: Acetyl-CoA ACP transacylase | Acyl carrier protein + Acetyl-CoA <=> Acetyl-ACP + CoA | cytosol | 2.3.1.86 | bin_19_unicycler__12_17 or bin_19_unicycler__29_11 or bin_19_unicycler__29_12 | -
KAS14: Beta-ketoacyl-ACP synthase | Acetyl-ACP + H+ + Malonyl-[acyl-carrier protein] => Acyl carrier protein + Acetoacetyl-ACP + CO2 | cytosol | 2.3.1.86 | bin_19_unicycler__12_17 or bin_19_unicycler__29_11 | -
C140SN: Fatty acid biosynthesis (n-C14:0) | Acetoacetyl-ACP + 17 H+ + 5 Malonyl-[acyl-carrier protein] + 12 NADPH => 5 Acyl carrier protein + 5 CO2 + 6 H2O + Myristoyl-ACP (n-C14:0ACP) + 12 NADP+ | cytosol | - | bin_19_unicycler__29_11 | -
C160SN: Fatty acid biosynthesis (n-C16:0) | Acetoacetyl-ACP + 20 H+ + 6 Malonyl-[acyl-carrier protein] + 14 NADPH => 6 Acyl carrier protein + 6 CO2 + 7 H2O + 14 NADP+ + Palmitoyl-ACP (n-C16:0ACP) | cytosol | - | bin_19_unicycler__29_11 | -
C181SN: Fatty acid biosynthesis (n-C18:1) | Acetoacetyl-ACP + 22 H+ + 7 Malonyl-[acyl-carrier protein] + 15 NADPH => 7 Acyl carrier protein + 7 CO2 + 8 H2O + 15 NADP+ + Cis-octadec-11-enoyl-[acyl-carrier protein] (n-C18:1) | cytosol | - | bin_19_unicycler__29_11 | -
KAS16: 3-hydroxy-myristoyl-ACP synthesis | Dodecanoyl-ACP (n-C12:0ACP) + 2 H+ + Malonyl-[acyl-carrier protein] + NADPH => (R)-3-Hydroxytetradecanoyl-[acyl-carrier protein] + Acyl carrier protein + CO2 + NADP+ | cytosol | - | bin_19_unicycler__29_11 or (bin_19_unicycler__1_23 and bin_19_unicycler__29_11) or (bin_19_unicycler__29_11 and bin_19_unicycler__4_47) | -
KAS15: Beta-ketoacyl-ACP synthase (2) | Acetyl-CoA + H+ + Malonyl-[acyl-carrier protein] => Acetoacetyl-ACP + CO2 + CoA | cytosol | 2.3.1.180 | bin_19_unicycler__12_17 or bin_19_unicycler__29_11 | -
MACPD: Malonyl-ACP decarboxylase | H+ + Malonyl-[acyl-carrier protein] => Acetyl-ACP + CO2 | cytosol | 4.1.1.87 | bin_19_unicycler__12_17 or bin_19_unicycler__29_11 | -
ACOAD1f: Acyl-CoA dehydrogenase (butanoyl-CoA) | Butanoyl-CoA + FAD <=> Crotonoyl-CoA + FADH2 | cytosol | 1.3.99.3 | bin_19_unicycler__13_22 | -
ACOAD2f: Acyl-CoA dehydrogenase (hexanoyl-CoA) | FAD + Hexanoyl-CoA (n-C6:0CoA) <=> FADH2 + Trans-Hex-2-enoyl-CoA | cytosol | 1.3.99.3 | bin_19_unicycler__13_22 | -
ACOAD3f: Acyl-CoA dehydrogenase (octanoyl-CoA) | FAD + Octanoyl-CoA (n-C8:0CoA) <=> FADH2 + Trans-Oct-2-enoyl-CoA | cytosol | 1.3.99.3 | bin_19_unicycler__13_22 | -
ACOAD4f: Acyl-CoA dehydrogenase (decanoyl-CoA) | Decanoyl-CoA (n-C10:0CoA) + FAD <=> Trans-Dec-2-enoyl-CoA + FADH2 | cytosol | 1.3.99.3 | bin_19_unicycler__13_22 | -
ACOAD5f: Acyl-CoA dehydrogenase (dodecanoyl-CoA) | Dodecanoyl-CoA (n-C12:0CoA) + FAD => Trans-Dodec-2-enoyl-CoA + FADH2 | cytosol | 1.3.99.3 | bin_19_unicycler__13_22 | -
ECOAH5: 3-hydroxyacyl-CoA dehydratase (3-hydroxydodecanoyl-CoA) | (S)-3-Hydroxydodecanoyl-CoA <=> Trans-Dodec-2-enoyl-CoA + H2O | cytosol | 4.2.1.74 | - | -
ACOAD6f: Acyl-CoA dehydrogenase (tetradecanoyl-CoA) | FAD + Tetradecanoyl-CoA (n-C14:0CoA) <=> FADH2 + Trans-Tetradec-2-enoyl-CoA | cytosol | 1.3.99.3 | bin_19_unicycler__13_22 | -
CTECOAI6: 3-cis-2-trans-enoyl-CoA isomerase | Tetradecenoyl-CoA (n-C14:1CoA) <=> Trans-Tetradec-2-enoyl-CoA | cytosol | 5.3.3.8 | - | -
ACOAD7f: Acyl-CoA dehydrogenase (hexadecanoyl-CoA) | FAD + Palmitoyl-CoA (n-C16:0CoA) <=> FADH2 + Trans-Hexadec-2-enoyl-CoA | cytosol | 1.3.99.3 | bin_19_unicycler__13_22 | -
ACOAD8f: Acyl-CoA dehydrogenase (octadecanoyl-CoA) | FAD + Stearoyl-CoA (n-C18:0CoA) <=> FADH2 + Trans-Octadec-2-enoyl-CoA | cytosol | - | bin_19_unicycler__13_22 | -
HACD5: 3-hydroxyacyl-CoA dehydrogenase (3-oxododecanoyl-CoA) | 3-Oxododecanoyl-CoA + H+ + NADH <=> (S)-3-Hydroxydodecanoyl-CoA + NAD+ | cytosol | 1.1.1.35 | - | -